A KEGG organism pathway
Organism: Luteolibacter sp. Populi (Prokaryotes > Bacteria > Verrucomicrobiota > Luteolibacter)
Genes are placed on KEGG's reference pathway by orthology. The organism may not use every step.
Only part of this genome's gene assignments is listed here.

Reactions:
* Enzyme N6-(dihydrolipoyl)lysine => Enzyme N6-(lipoyl)lysine. Enzyme N6-(dihydrolipoyl)lysine + NAD+ <=> Enzyme N6-(lipoyl)lysine + NADH + H+ (R07618, EC 1.8.1.4). Catalysed by dihydrolipoyl dehydrogenase: lpdA (ABWK72_15955).
* 2-Methylbut-2-enoyl-CoA => (2S,3S)-3-Hydroxy-2-methylbutanoyl-CoA. (2S,3S)-3-Hydroxy-2-methylbutanoyl-CoA <=> 2-Methylbut-2-enoyl-CoA + H2O (R04204, EC 4.2.1.17). Catalysed by 3-hydroxyacyl-CoA dehydrogenase / enoyl-CoA hydratase / 3-hydroxybutyryl-CoA epimerase: ABWK72_03770.
* (2S,3S)-3-Hydroxy-2-methylbutanoyl-CoA <=> 2-Methylacetoacetyl-CoA. (2S,3S)-3-Hydroxy-2-methylbutanoyl-CoA + NAD+ <=> 2-Methylacetoacetyl-CoA + NADH + H+ (R04203, EC 1.1.1.35). Catalysed by 3-hydroxyacyl-CoA dehydrogenase / enoyl-CoA hydratase / 3-hydroxybutyryl-CoA epimerase: ABWK72_03770.
* 2-Methylprop-2-enoyl-CoA => (S)-3-Hydroxyisobutyryl-CoA. 2-Methylprop-2-enoyl-CoA + H2O <=> (S)-3-Hydroxyisobutyryl-CoA (R04224, EC 4.2.1.17). Catalysed by 3-hydroxyacyl-CoA dehydrogenase / enoyl-CoA hydratase / 3-hydroxybutyryl-CoA epimerase: ABWK72_03770.
* 3-Methylcrotonyl-CoA <=> 3-Hydroxyisovaleryl-CoA. 3-Hydroxyisovaleryl-CoA <=> 3-Methylcrotonyl-CoA + H2O (R04137, EC 4.2.1.17). Catalysed by 3-hydroxyacyl-CoA dehydrogenase / enoyl-CoA hydratase / 3-hydroxybutyryl-CoA epimerase: ABWK72_03770.

Name of this pathway: Valine, leucine and isoleucine degradation - Luteolibacter sp. Populi
KEGG pathway lup00280
Class: Metabolism > Amino acid metabolism
